Biosynthesis of cofactors - Candidatus Thiothrix sulfatifontis
KEGG pathway tsj01240
Organism: Candidatus Thiothrix sulfatifontis (Prokaryotes > Bacteria > other Gammaproteobacteria > Thiothrix)
Genes are placed on KEGG's reference pathway by orthology. The organism may not use every step.
Only part of this genome's gene assignments is listed here.
Class: Pathway map

Heme biosynthesis, plants and bacteria, glutamate => heme (module M00121, complete in this genome):
1. L-Glutamate => L-Glutamyl-tRNA(Glu). tRNA(Glu) + L-Glutamate + ATP <=> L-Glutamyl-tRNA(Glu) + Diphosphate + AMP (R05578, EC 6.1.1.17). Catalysed by glutamyl-tRNA synthetase: gltX (L3K52_16135).
2. L-Glutamyl-tRNA(Glu) => (S)-4-Amino-5-oxopentanoate. L-Glutamyl-tRNA(Glu) + NADPH + H+ <=> (S)-4-Amino-5-oxopentanoate + tRNA(Glu) + NADP+ (R04109, EC 1.2.1.70). Catalysed by glutamyl-tRNA reductase: hemA (L3K52_16420).
3. (S)-4-Amino-5-oxopentanoate => 5-Aminolevulinate. 5-Aminolevulinate <=> (S)-4-Amino-5-oxopentanoate (R02272, EC 5.4.3.8). Catalysed by glutamate-1-semialdehyde 2,1-aminomutase: hemL (L3K52_04675).
4. 5-Aminolevulinate => Porphobilinogen. 2 5-Aminolevulinate <=> Porphobilinogen + 2 H2O (R00036, EC 4.2.1.24). Catalysed by porphobilinogen synthase: hemB (L3K52_11335).
5. Porphobilinogen => Hydroxymethylbilane. 4 Porphobilinogen + H2O <=> Hydroxymethylbilane + 4 Ammonia (R00084, EC 2.5.1.61). Catalysed by hydroxymethylbilane synthase: hemC (L3K52_03095).
6. Hydroxymethylbilane => Uroporphyrinogen III. Reaction R03165.
7. Uroporphyrinogen III => Coproporphyrinogen III. Uroporphyrinogen III <=> Coproporphyrinogen III + 4 CO2 (R03197, EC 4.1.1.37). Catalysed by uroporphyrinogen decarboxylase: hemE (L3K52_08390).
8. Coproporphyrinogen III => Protoporphyrinogen IX. Coproporphyrinogen III + Oxygen <=> Protoporphyrinogen IX + 2 CO2 + 2 H2O (R03220, EC 1.3.3.3). Catalysed by coproporphyrinogen III oxidase: hemF (L3K52_03075). Alternatively: Coproporphyrinogen III + 2 S-Adenosyl-L-methionine <=> Protoporphyrinogen IX + 2 CO2 + 2 L-Methionine + 2 5'-Deoxyadenosine (R06895, EC 1.3.98.3). Catalysed by oxygen-independent coproporphyrinogen III oxidase: hemN (L3K52_17035).
9. Protoporphyrinogen IX => Protoporphyrin. Reaction R03222 or R09489 or R12605.
10. Protoporphyrin => Heme. Protoporphyrin + Fe2+ <=> Heme + 2 H+ (R00310, EC 4.98.1.1). Catalysed by protoporphyrin/coproporphyrin ferrochelatase: hemH (L3K52_07430).

Cobalamin biosynthesis, cobyrinate a,c-diamide => cobalamin (module M00122, complete in this genome):
1. Cob(II)yrinate a,c diamide => Adenosyl cobyrinate a,c diamide. 2 ATP + 2 Cob(II)yrinate a,c diamide + [Reduced NADPH---hemoprotein reductase] <=> 2 Triphosphate + 2 Adenosyl cobyrinate a,c diamide + [Oxidized NADPH---hemoprotein reductase] (R12184, EC 2.5.1.17). Catalysed by cob(I)alamin adenosyltransferase: cobO (L3K52_03235).
2. Adenosyl cobyrinate a,c diamide => Adenosyl cobyrinate hexaamide. Adenosyl cobyrinate a,c diamide + 4 L-Glutamine + 4 ATP + 4 H2O <=> Adenosyl cobyrinate hexaamide + 4 L-Glutamate + 4 Orthophosphate + 4 ADP (R05225, EC 6.3.5.10). Catalysed by adenosylcobyric acid synthase: L3K52_00335.
3. Adenosyl cobyrinate hexaamide => Adenosyl cobinamide. ATP + Adenosyl cobyrinate hexaamide + (R)-1-Aminopropan-2-ol <=> ADP + Orthophosphate + Adenosyl cobinamide (R07302, EC 6.3.1.10). Catalysed by cobalamin biosynthesis protein CobC: cobD (L3K52_00330); adenosylcobinamide-phosphate synthase: cbiB (L3K52_00325).
4. Adenosyl cobinamide => Adenosyl cobinamide phosphate. Adenosyl cobinamide + ATP <=> Adenosyl cobinamide phosphate + ADP (R05221, EC 2.7.1.156). Catalysed by adenosylcobinamide kinase / adenosylcobinamide-phosphate guanylyltransferase: cobU (L3K52_00350), cobU (L3K52_03290). Alternatively: Adenosyl cobinamide + GTP <=> Adenosyl cobinamide phosphate + GDP (R06558, EC 2.7.1.156). Catalysed by adenosylcobinamide kinase / adenosylcobinamide-phosphate guanylyltransferase: cobU.
* Alternative to steps 3-4: Adenosyl cobyrinate hexaamide => Adenosyl cobinamide phosphate. Adenosyl cobyrinate hexaamide + D-1-Aminopropan-2-ol O-phosphate + ATP <=> Adenosyl cobinamide phosphate + ADP + Orthophosphate (R06529, EC 6.3.1.10). Catalysed by cobalamin biosynthesis protein CobC: cobD; adenosylcobinamide-phosphate synthase: cbiB.
5. Adenosyl cobinamide phosphate => Adenosine-GDP-cobinamide. Adenosyl cobinamide phosphate + GTP <=> Adenosine-GDP-cobinamide + Diphosphate (R05222, EC 2.7.7.62). Catalysed by adenosylcobinamide kinase / adenosylcobinamide-phosphate guanylyltransferase: cobU.
6. New starting compound: Dimethylbenzimidazole => N1-(5-Phospho-alpha-D-ribosyl)-5,6-dimethylbenzimidazole. Nicotinate D-ribonucleotide + Dimethylbenzimidazole <=> Nicotinate + N1-(5-Phospho-alpha-D-ribosyl)-5,6-dimethylbenzimidazole + H+ (R04148, EC 2.4.2.21). Catalysed by nicotinate-nucleotide--dimethylbenzimidazole phosphoribosyltransferase: cobT (L3K52_00345), cobT (L3K52_03285).
7. N1-(5-Phospho-alpha-D-ribosyl)-5,6-dimethylbenzimidazole => alpha-Ribazole. Reaction R04594.
8. Adenosine-GDP-cobinamide + alpha-Ribazole => Cobamide coenzyme. Reaction R05223.

Tetrahydrofolate biosynthesis, GTP => THF (module M00126, complete in this genome):
1. GTP => Formamidopyrimidine nucleoside triphosphate. GTP + H2O <=> Formamidopyrimidine nucleoside triphosphate (R00428, EC 3.5.4.16). Catalysed by GTP cyclohydrolase IA: folE (L3K52_00600); GTP cyclohydrolase IB: folE2 (L3K52_01025).
2. Formamidopyrimidine nucleoside triphosphate => 2,5-Diaminopyrimidine nucleoside triphosphate. Formamidopyrimidine nucleoside triphosphate + H2O <=> 2,5-Diaminopyrimidine nucleoside triphosphate + Formate (R05046, EC 3.5.4.16). Catalysed by GTP cyclohydrolase IA: folE; GTP cyclohydrolase IB: folE2.
3. 2,5-Diaminopyrimidine nucleoside triphosphate <=> 2,5-Diamino-6-(5'-triphosphoryl-3',4'-trihydroxy-2'-oxopentyl)-amino-4-oxopyrimidine (R05048, EC 3.5.4.16). Catalysed by GTP cyclohydrolase IA: folE; GTP cyclohydrolase IB: folE2.
4. 2,5-Diamino-6-(5'-triphosphoryl-3',4'-trihydroxy-2'-oxopentyl)-amino-4-oxopyrimidine => 7,8-Dihydroneopterin 3'-triphosphate. 7,8-Dihydroneopterin 3'-triphosphate + H2O <=> 2,5-Diamino-6-(5'-triphosphoryl-3',4'-trihydroxy-2'-oxopentyl)-amino-4-oxopyrimidine (R04639, EC 3.5.4.16). Catalysed by GTP cyclohydrolase IA: folE; GTP cyclohydrolase IB: folE2.
5. 7,8-Dihydroneopterin 3'-triphosphate => Dihydroneopterin phosphate. Reaction R04638.
6. Dihydroneopterin phosphate => 7,8-Dihydroneopterin. Reaction R04621.
* Alternative to steps 5-6: 7,8-Dihydroneopterin 3'-triphosphate => 7,8-Dihydroneopterin. 7,8-Dihydroneopterin 3'-triphosphate + 3 H2O <=> 7,8-Dihydroneopterin + 3 Orthophosphate (R04620, EC 3.1.3.1). Catalysed by alkaline phosphatase D: L3K52_14240.
7. 7,8-Dihydroneopterin => 6-(Hydroxymethyl)-7,8-dihydropterin. 7,8-Dihydroneopterin <=> Glycolaldehyde + 6-(Hydroxymethyl)-7,8-dihydropterin (R03504, EC 4.1.2.25). Catalysed by 7,8-dihydroneopterin aldolase/epimerase/oxygenase: folB (L3K52_17160).
8. 6-(Hydroxymethyl)-7,8-dihydropterin => 6-Hydroxymethyl-7,8-dihydropterin diphosphate. ATP + 6-(Hydroxymethyl)-7,8-dihydropterin <=> AMP + 6-Hydroxymethyl-7,8-dihydropterin diphosphate (R03503, EC 2.7.6.3). Catalysed by 2-amino-4-hydroxy-6-hydroxymethyldihydropteridine diphosphokinase: folK (L3K52_16965), folK (L3K52_17165).
9. From the product of step 7: 6-(Hydroxymethyl)-7,8-dihydropterin => Dihydropteroate. 6-(Hydroxymethyl)-7,8-dihydropterin + 4-Aminobenzoate <=> Dihydropteroate + H2O (R03066, EC 2.5.1.15). Catalysed by dihydropteroate synthase: folP (L3K52_08935).
10. From the product of step 8: 6-Hydroxymethyl-7,8-dihydropterin diphosphate => Dihydropteroate. 6-Hydroxymethyl-7,8-dihydropterin diphosphate + 4-Aminobenzoate <=> Diphosphate + Dihydropteroate (R03067, EC 2.5.1.15). Catalysed by dihydropteroate synthase: folP.
11. Dihydropteroate => Dihydrofolate. ATP + Dihydropteroate + L-Glutamate <=> ADP + Orthophosphate + Dihydrofolate (R02237, EC 6.3.2.12, 6.3.2.17). Catalysed by dihydrofolate synthase / folylpolyglutamate synthase: folC (L3K52_08355).
12. Dihydrofolate <=> Tetrahydrofolate. Tetrahydrofolate + NAD+ <=> Dihydrofolate + NADH + H+ (R00936, EC 1.5.1.3). Catalysed by dihydrofolate reductase: folA (L3K52_16485). Alternatively: Tetrahydrofolate + NADP+ <=> Dihydrofolate + NADPH + H+ (R00939, EC 1.5.1.3). Catalysed by dihydrofolate reductase: folA.

Ubiquinone biosynthesis, prokaryotes, chorismate (+ polyprenyl-PP) => ubiquinol (module M00117, complete in this genome):
1. Chorismate <=> 4-Hydroxybenzoate. Reaction R01302.
2. 4-Hydroxybenzoate + all-trans-Polyprenyl diphosphate => 4-Hydroxy-3-polyprenylbenzoate. all-trans-Polyprenyl diphosphate + 4-Hydroxybenzoate <=> 4-Hydroxy-3-polyprenylbenzoate + Diphosphate (R05000, EC 2.5.1.39). Catalysed by 4-hydroxybenzoate polyprenyltransferase: ubiA (L3K52_03130).
3. 4-Hydroxy-3-polyprenylbenzoate => 2-Polyprenylphenol. 2-Polyprenylphenol + CO2 <=> 4-Hydroxy-3-polyprenylbenzoate (R04985, EC 4.1.1.98). Catalysed by 4-hydroxy-3-polyprenylbenzoate decarboxylase: ubiD (L3K52_02390).
4. 2-Polyprenylphenol => 2-Polyprenyl-6-hydroxyphenol. Reaction R08768.
5. 2-Polyprenyl-6-hydroxyphenol => 2-Polyprenyl-6-methoxyphenol. 2-Polyprenyl-6-hydroxyphenol + S-Adenosyl-L-methionine <=> 2-Polyprenyl-6-methoxyphenol + S-Adenosyl-L-homocysteine (R08769, EC 2.1.1.222). Catalysed by 2-polyprenyl-6-hydroxyphenyl methylase / 3-demethylubiquinone-9 3-methyltransferase: ubiG (L3K52_15755).
6. 2-Polyprenyl-6-methoxyphenol => 2-Methoxy-6-all-trans-polyprenyl-1,4-benzoquinol. 2-Polyprenyl-6-methoxyphenol + Oxygen <=> 2-Methoxy-6-all-trans-polyprenyl-1,4-benzoquinol + H2O (R12658, EC 1.14.13.-). Catalysed by 2-octaprenyl-6-methoxyphenol hydroxylase: ubiH (L3K52_14000).
7. 2-Methoxy-6-all-trans-polyprenyl-1,4-benzoquinol => 5-Methoxy-2-methyl-3-(all-trans-polyprenyl)benzene-1,4-diol. S-Adenosyl-L-methionine + 2-Methoxy-6-all-trans-polyprenyl-1,4-benzoquinol <=> S-Adenosyl-L-homocysteine + 5-Methoxy-2-methyl-3-(all-trans-polyprenyl)benzene-1,4-diol (R09737, EC 2.1.1.201). Catalysed by demethylmenaquinone methyltransferase / 2-methoxy-6-polyprenyl-1,4-benzoquinol methylase: ubiE (L3K52_18225).
8. 5-Methoxy-2-methyl-3-(all-trans-polyprenyl)benzene-1,4-diol => 3-Demethylubiquinol. 5-Methoxy-2-methyl-3-(all-trans-polyprenyl)benzene-1,4-diol + Reduced acceptor + Oxygen <=> 3-Demethylubiquinol + Acceptor + H2O (R12067, EC 1.14.99.60). Catalysed by 3-demethoxyubiquinol 3-hydroxylase: coq7 (L3K52_05165).
9. 3-Demethylubiquinol => Ubiquinol. S-Adenosyl-L-methionine + 3-Demethylubiquinol <=> S-Adenosyl-L-homocysteine + Ubiquinol (R12657, EC 2.1.1.64). Catalysed by 2-polyprenyl-6-hydroxyphenyl methylase / 3-demethylubiquinone-9 3-methyltransferase: ubiG.

Pimeloyl-ACP biosynthesis, BioC-BioH pathway, malonyl-ACP => pimeloyl-ACP (module M00572, complete in this genome):
1. Malonyl-[acyl-carrier protein] => Malonyl-[acp] methyl ester. S-Adenosyl-L-methionine + Malonyl-[acyl-carrier protein] <=> S-Adenosyl-L-homocysteine + Malonyl-[acp] methyl ester (R09543, EC 2.1.1.197). Catalysed by malonyl-CoA O-methyltransferase: bioC (L3K52_12725).
2. Malonyl-[acp] methyl ester => 3-Ketoglutaryl-[acp] methyl ester. Malonyl-[acp] methyl ester + Malonyl-[acyl-carrier protein] <=> 3-Ketoglutaryl-[acp] methyl ester + CO2 + Acyl-carrier protein (R10115, EC 2.3.1.179). Catalysed by 3-oxoacyl-[acyl-carrier-protein] synthase II: fabF (L3K52_12025).
3. 3-Ketoglutaryl-[acp] methyl ester => 3-Hydroxyglutaryl-[acp] methyl ester. Reaction R10116.
4. 3-Hydroxyglutaryl-[acp] methyl ester => Enoylglutaryl-[acp] methyl ester. 3-Hydroxyglutaryl-[acp] methyl ester <=> Enoylglutaryl-[acp] methyl ester + H2O (R10117, EC 4.2.1.59). Catalysed by 3-hydroxyacyl-[acyl-carrier-protein] dehydratase: fabZ (L3K52_16250).
5. Enoylglutaryl-[acp] methyl ester => Glutaryl-[acp] methyl ester. Reaction R10118.
6. Glutaryl-[acp] methyl ester => 3-Ketopimeloyl-[acp] methyl ester. Glutaryl-[acp] methyl ester + Malonyl-[acyl-carrier protein] <=> 3-Ketopimeloyl-[acp] methyl ester + CO2 + Acyl-carrier protein (R10119, EC 2.3.1.179). Catalysed by 3-oxoacyl-[acyl-carrier-protein] synthase II: fabF.
7. 3-Ketopimeloyl-[acp] methyl ester => 3-Hydroxypimeloyl-[acp] methyl ester. Reaction R10120.
8. 3-Hydroxypimeloyl-[acp] methyl ester => Enoylpimeloyl-[acp] methyl ester. 3-Hydroxypimeloyl-[acp] methyl ester <=> Enoylpimeloyl-[acp] methyl ester + H2O (R10121, EC 4.2.1.59). Catalysed by 3-hydroxyacyl-[acyl-carrier-protein] dehydratase: fabZ.
9. Enoylpimeloyl-[acp] methyl ester => Pimeloyl-[acyl-carrier protein] methyl ester. Reaction R10122.
10. Pimeloyl-[acyl-carrier protein] methyl ester => Pimeloyl-[acyl-carrier protein]. Pimeloyl-[acyl-carrier protein] methyl ester + H2O <=> Pimeloyl-[acyl-carrier protein] + Methanol (R09725, EC 3.1.1.85). Catalysed by pimeloyl-[acyl-carrier protein] methyl ester esterase: bioH (L3K52_12740).

Riboflavin biosynthesis, plants and bacteria, GTP => riboflavin/FMN/FAD (module M00125, complete in this genome):
1. GTP => 2,5-Diamino-6-(5-phospho-D-ribosylamino)pyrimidin-4(3H)-one. GTP + 4 H2O <=> Formate + 2,5-Diamino-6-(5-phospho-D-ribosylamino)pyrimidin-4(3H)-one + 2 Orthophosphate (R00425, EC 3.5.4.25). Catalysed by 3,4-dihydroxy 2-butanone 4-phosphate synthase / GTP cyclohydrolase II: ribB (L3K52_11075).
2. 2,5-Diamino-6-(5-phospho-D-ribosylamino)pyrimidin-4(3H)-one => 5-Amino-6-(5'-phosphoribosylamino)uracil. 2,5-Diamino-6-(5-phospho-D-ribosylamino)pyrimidin-4(3H)-one + H2O <=> 5-Amino-6-(5'-phosphoribosylamino)uracil + Ammonia (R03459, EC 3.5.4.26). Catalysed by diaminohydroxyphosphoribosylaminopyrimidine deaminase / 5-amino-6-(5-phosphoribosylamino)uracil reductase: ribD (L3K52_11065).
3. 5-Amino-6-(5'-phosphoribosylamino)uracil => 5-Amino-6-(5'-phospho-D-ribitylamino)uracil. 5-Amino-6-(5'-phospho-D-ribitylamino)uracil + NADP+ <=> 5-Amino-6-(5'-phosphoribosylamino)uracil + NADPH + H+ (R03458, EC 1.1.1.193). Catalysed by diaminohydroxyphosphoribosylaminopyrimidine deaminase / 5-amino-6-(5-phosphoribosylamino)uracil reductase: ribD.
4. 5-Amino-6-(5'-phospho-D-ribitylamino)uracil => 5-Amino-6-(1-D-ribitylamino)uracil. Reaction R07280.
5. New starting compound: D-Ribulose 5-phosphate => L-3,4-Dihydroxybutan-2-one 4-phosphate. D-Ribulose 5-phosphate <=> L-3,4-Dihydroxybutan-2-one 4-phosphate + Formate (R07281, EC 4.1.99.12). Catalysed by 3,4-dihydroxy 2-butanone 4-phosphate synthase / GTP cyclohydrolase II: ribB.
6. 5-Amino-6-(1-D-ribitylamino)uracil + L-3,4-Dihydroxybutan-2-one 4-phosphate => 6,7-Dimethyl-8-(D-ribityl)lumazine. 5-Amino-6-(1-D-ribitylamino)uracil + L-3,4-Dihydroxybutan-2-one 4-phosphate <=> 6,7-Dimethyl-8-(D-ribityl)lumazine + 2 H2O + Orthophosphate (R04457, EC 2.5.1.78). Catalysed by 6,7-dimethyl-8-ribityllumazine synthase: ribE (L3K52_11080).
7. 6,7-Dimethyl-8-(D-ribityl)lumazine => Riboflavin. Reaction R00066.
8. Riboflavin => FMN. Reaction R00549.
9. FMN => FAD. Reaction R00161.

Biotin biosynthesis, pimeloyl-ACP/CoA => biotin (module M00123, complete in this genome):
1. Pimeloyl-[acyl-carrier protein] => 8-Amino-7-oxononanoate. Pimeloyl-[acyl-carrier protein] + L-Alanine <=> 8-Amino-7-oxononanoate + Acyl-carrier protein + CO2 (R10124, EC 2.3.1.47). Catalysed by 8-amino-7-oxononanoate synthase: bioF (L3K52_02965).
2. New starting compound: Pimeloyl-CoA => 8-Amino-7-oxononanoate. Pimeloyl-CoA + L-Alanine <=> 8-Amino-7-oxononanoate + CoA + CO2 (R03210, EC 2.3.1.47). Catalysed by 8-amino-7-oxononanoate synthase: bioF.
3. 8-Amino-7-oxononanoate => 7,8-Diaminononanoate. S-Adenosyl-L-methionine + 8-Amino-7-oxononanoate <=> S-Adenosyl-4-methylthio-2-oxobutanoate + 7,8-Diaminononanoate (R03231, EC 2.6.1.62). Catalysed by adenosylmethionine---8-amino-7-oxononanoate aminotransferase: bioA (L3K52_13985).
4. 7,8-Diaminononanoate => Dethiobiotin. ATP + 7,8-Diaminononanoate + CO2 <=> ADP + Orthophosphate + Dethiobiotin (R03182, EC 6.3.3.3). Catalysed by dethiobiotin synthetase: bioD (L3K52_01530).
5. Dethiobiotin => Biotin. Dethiobiotin + Sulfur donor + 2 S-Adenosyl-L-methionine + 2 e- + 2 H+ <=> Biotin + 2 L-Methionine + 2 5'-Deoxyadenosine (R01078, EC 2.8.1.6). Catalysed by biotin synthase: bioB (L3K52_06220).

Coenzyme A biosynthesis, pantothenate => CoA (module M00120, complete in this genome):
1. Pantothenate => D-4'-Phosphopantothenate. Reaction R03018.
2. D-4'-Phosphopantothenate => (R)-4'-Phosphopantothenoyl-L-cysteine. CTP + D-4'-Phosphopantothenate + L-Cysteine <=> CMP + Diphosphate + (R)-4'-Phosphopantothenoyl-L-cysteine (R04231, EC 6.3.2.5). Catalysed by phosphopantothenoylcysteine decarboxylase / phosphopantothenate---cysteine ligase: coaBC (L3K52_10295).
3. (R)-4'-Phosphopantothenoyl-L-cysteine => Pantetheine 4'-phosphate. (R)-4'-Phosphopantothenoyl-L-cysteine <=> Pantetheine 4'-phosphate + CO2 (R03269, EC 4.1.1.36). Catalysed by phosphopantothenoylcysteine decarboxylase / phosphopantothenate---cysteine ligase: coaBC.
4. Pantetheine 4'-phosphate => Dephospho-CoA. ATP + Pantetheine 4'-phosphate <=> Diphosphate + Dephospho-CoA (R03035, EC 2.7.7.3). Catalysed by pantetheine-phosphate adenylyltransferase: coaD (L3K52_05910).
5. Dephospho-CoA => CoA. ATP + Dephospho-CoA <=> ADP + CoA (R00130, EC 2.7.1.24). Catalysed by dephospho-CoA kinase: coaE (L3K52_06250).

Adenine ribonucleotide biosynthesis, IMP => ADP,ATP (module M00049, complete in this genome):
1. IMP => N6-(1,2-Dicarboxyethyl)-AMP. Reaction R01135.
2. N6-(1,2-Dicarboxyethyl)-AMP => AMP. N6-(1,2-Dicarboxyethyl)-AMP <=> Fumarate + AMP (R01083, EC 4.3.2.2). Catalysed by adenylosuccinate lyase: purB (L3K52_16075).
3. AMP => ADP. ATP + AMP <=> 2 ADP (R00127, EC 2.7.4.3). Catalysed by adenylate kinase: adk (L3K52_04585).
4. ADP => ATP. ATP + NDP <=> ADP + Nucleoside triphosphate (R00331, EC 2.7.4.6). Catalysed by nucleoside-diphosphate kinase: ndk (L3K52_10080).

Glutathione biosynthesis, glutamate => glutathione (module M00118, complete in this genome):
1. L-Glutamate => gamma-L-Glutamyl-L-cysteine. ATP + L-Glutamate + L-Cysteine <=> ADP + Orthophosphate + gamma-L-Glutamyl-L-cysteine (R00894, EC 6.3.2.2). Catalysed by glutamate---cysteine ligase: gshA (L3K52_01400).
2. gamma-L-Glutamyl-L-cysteine => Glutathione. ATP + gamma-L-Glutamyl-L-cysteine + Glycine <=> ADP + Orthophosphate + Glutathione (R00497, EC 6.3.2.3). Catalysed by glutathione synthase: gshB (L3K52_01935).

Siroheme biosynthesis, glutamyl-tRNA => siroheme (module M00846, partly present):
1. L-Glutamyl-tRNA(Glu) => (S)-4-Amino-5-oxopentanoate. Reaction R04109 (hemA), as in step 2 of module M00121.
2. (S)-4-Amino-5-oxopentanoate => 5-Aminolevulinate. Reaction R02272 (hemL), as in step 3 of module M00121.
3. 5-Aminolevulinate => Porphobilinogen. Reaction R00036 (hemB), as in step 4 of module M00121.
4. Porphobilinogen => Hydroxymethylbilane. Reaction R00084 (hemC), as in step 5 of module M00121.
5. Hydroxymethylbilane => Uroporphyrinogen III. Reaction R03165.
6. Uroporphyrinogen III => Precorrin 2. 2 S-Adenosyl-L-methionine + Uroporphyrinogen III <=> 2 S-Adenosyl-L-homocysteine + Precorrin 2 (R03194, EC 2.1.1.107). Catalysed by uroporphyrin-III C-methyltransferase / precorrin-2 dehydrogenase / sirohydrochlorin ferrochelatase: cysG (L3K52_11630).
7. Precorrin 2 => Sirohydrochlorin. Precorrin 2 + NAD+ <=> Sirohydrochlorin + NADH + H+ (R03947, EC 1.3.1.76). Catalysed by uroporphyrin-III C-methyltransferase / precorrin-2 dehydrogenase / sirohydrochlorin ferrochelatase: cysG.
8. Sirohydrochlorin => Siroheme. Siroheme + 2 H+ <=> Fe2+ + Sirohydrochlorin (R02864, EC 4.99.1.4). Catalysed by uroporphyrin-III C-methyltransferase / precorrin-2 dehydrogenase / sirohydrochlorin ferrochelatase: cysG.

Pyridoxal phosphate biosynthesis, erythrose-4P => pyridoxal-P (module M00124, partly present):
1. D-Erythrose 4-phosphate <=> 4-Phospho-D-erythronate. Reaction R01825.
2. 4-Phospho-D-erythronate <=> 2-Oxo-3-hydroxy-4-phosphobutanoate. Reaction R04210.
3. 2-Oxo-3-hydroxy-4-phosphobutanoate <=> O-Phospho-4-hydroxy-L-threonine. O-Phospho-4-hydroxy-L-threonine + 2-Oxoglutarate <=> 2-Oxo-3-hydroxy-4-phosphobutanoate + L-Glutamate (R05085, EC 2.6.1.52). Catalysed by phosphoserine aminotransferase: serC (L3K52_15800).
4. O-Phospho-4-hydroxy-L-threonine => 2-Amino-3-oxo-4-phosphonooxybutyrate. O-Phospho-4-hydroxy-L-threonine + NAD+ <=> 2-Amino-3-oxo-4-phosphonooxybutyrate + NADH + H+ (R05681, EC 1.1.1.262). Catalysed by 4-hydroxythreonine-4-phosphate dehydrogenase: pdxA (L3K52_11595).
5. 2-Amino-3-oxo-4-phosphonooxybutyrate => 3-Amino-2-oxopropyl phosphate. 2-Amino-3-oxo-4-phosphonooxybutyrate <=> 3-Amino-2-oxopropyl phosphate + CO2 (R07406, EC 1.1.1.262). Catalysed by 4-hydroxythreonine-4-phosphate dehydrogenase: pdxA.
6. 3-Amino-2-oxopropyl phosphate => Pyridoxine phosphate. 3-Amino-2-oxopropyl phosphate + 1-Deoxy-D-xylulose 5-phosphate <=> Pyridoxine phosphate + Orthophosphate + 2 H2O (R05838, EC 2.6.99.2). Catalysed by pyridoxine 5-phosphate synthase: pdxJ (L3K52_15925).
7. Pyridoxine phosphate => Pyridoxal phosphate. Pyridoxine phosphate + Oxygen <=> Hydrogen peroxide + Pyridoxal phosphate (R00278, EC 1.4.3.5). Catalysed by pyridoxamine 5'-phosphate oxidase: pdxH (L3K52_04835).

NAD biosynthesis, aspartate => quinolinate => NAD (module M00115, partly present):
1. L-Aspartate => Iminoaspartate. L-Aspartate + Oxygen <=> Iminoaspartate + Hydrogen peroxide (R00481, EC 1.4.3.16). Catalysed by L-aspartate oxidase: nadB (L3K52_16010).
2. Iminoaspartate => Quinolinate. Quinolinate + 2 H2O + Orthophosphate <=> Iminoaspartate + Glycerone phosphate (R04292, EC 2.5.1.72). Catalysed by quinolinate synthase: nadA (L3K52_03815).
3. Quinolinate => Nicotinate D-ribonucleotide. Nicotinate D-ribonucleotide + Diphosphate + CO2 <=> Quinolinate + 5-Phospho-alpha-D-ribose 1-diphosphate (R03348, EC 2.4.2.19). Catalysed by nicotinate-nucleotide pyrophosphorylase (carboxylating): nadC (L3K52_05850).
4. Nicotinate D-ribonucleotide => Deamino-NAD+. ATP + Nicotinate D-ribonucleotide <=> Diphosphate + Deamino-NAD+ (R03005, EC 2.7.7.18). Catalysed by nicotinate-nucleotide adenylyltransferase: nadD (L3K52_14715).
5. Deamino-NAD+ => NAD+. Reaction R00189 or R00257.

Pyrimidine ribonucleotide biosynthesis, UMP => UDP/UTP,CDP/CTP (module M00052, partly present):
1. UMP <=> UDP. ATP + UMP <=> ADP + UDP (R00158, EC 2.7.4.22). Catalysed by uridylate kinase: pyrH (L3K52_16295).
2. UDP <=> UTP. ATP + UDP <=> ADP + UTP (R00156, EC 2.7.4.6). Catalysed by nucleoside-diphosphate kinase: ndk.
3. UTP => CTP. Reaction R00571 or R00573.
4. CTP <=> CDP. ATP + CDP <=> ADP + CTP (R00570, EC 2.7.4.6). Catalysed by nucleoside-diphosphate kinase: ndk.

Thiamine biosynthesis, archaea, AIR (+ NAD+) => TMP/TPP (module M00896, partly present):
1. Glycine + NAD+ => ADP-5-ethyl-4-methylthiazole-2-carboxylate. Reaction R12026.
2. ADP-5-ethyl-4-methylthiazole-2-carboxylate => 2-(2-Carboxy-4-methylthiazol-5-yl)ethyl phosphate. Reaction R10711.
3. New starting compound: Aminoimidazole ribotide => 4-Amino-2-methyl-5-(phosphooxymethyl)pyrimidine. Aminoimidazole ribotide + S-Adenosyl-L-methionine <=> 4-Amino-2-methyl-5-(phosphooxymethyl)pyrimidine + 5'-Deoxyadenosine + L-Methionine + Formate + CO (R03472, EC 4.1.99.17). Catalysed by phosphomethylpyrimidine synthase: thiC (L3K52_07595).
4. 4-Amino-2-methyl-5-(phosphooxymethyl)pyrimidine => 4-Amino-5-hydroxymethyl-2-methylpyrimidine diphosphate. Reaction R04509.
5. 4-Amino-5-hydroxymethyl-2-methylpyrimidine diphosphate + 2-(2-Carboxy-4-methylthiazol-5-yl)ethyl phosphate => Thiamin monophosphate. 4-Amino-5-hydroxymethyl-2-methylpyrimidine diphosphate + 2-(2-Carboxy-4-methylthiazol-5-yl)ethyl phosphate <=> Thiamin monophosphate + Diphosphate + CO2 (R10712, EC 2.5.1.3). Catalysed by thiamine-phosphate pyrophosphorylase: thiE (L3K52_04665).
6. Thiamin monophosphate => Thiamin diphosphate. ATP + Thiamin monophosphate <=> ADP + Thiamin diphosphate (R00617, EC 2.7.4.16). Catalysed by thiamine-monophosphate kinase: thiL (L3K52_10260).

Lipoic acid biosynthesis, plants and bacteria, octanoyl-ACP => dihydrolipoyl-E2/H (module M00881, partly present):
1. Octanoyl-[acp] => [Lipoyl-carrier protein E2]-N6-octanoyl-L-lysine. Reaction R12427.
2. [Lipoyl-carrier protein E2]-N6-octanoyl-L-lysine => Enzyme N6-(dihydrolipoyl)lysine. [Lipoyl-carrier protein E2]-N6-octanoyl-L-lysine + [Fe-S] cluster scaffold protein carrying a [4Fe-4S]2+ cluster + 2 S-Adenosyl-L-methionine + 2 Reduced [2Fe-2S] ferredoxin + 8 H+ <=> Enzyme N6-(dihydrolipoyl)lysine + [Fe-S] cluster scaffold protein + 2 Hydrogen sulfide + 4 Fe2+ + 2 L-Methionine + 2 5'-Deoxyadenosine + 2 Oxidized [2Fe-2S] ferredoxin (R12423, EC 2.8.1.8). Catalysed by lipoyl synthase: lipA (L3K52_02920).
3. From the substrate of step 1: Octanoyl-[acp] => [Glycine cleavage system H]-N6-octanoyl-L-lysine. Reaction R12428.
4. [Glycine cleavage system H]-N6-octanoyl-L-lysine => Dihydrolipoylprotein. [Glycine cleavage system H]-N6-octanoyl-L-lysine + [Fe-S] cluster scaffold protein carrying a [4Fe-4S]2+ cluster + 2 S-Adenosyl-L-methionine + 2 Reduced [2Fe-2S] ferredoxin + 8 H+ <=> Dihydrolipoylprotein + [Fe-S] cluster scaffold protein + 2 Hydrogen sulfide + 4 Fe2+ + 2 L-Methionine + 2 5'-Deoxyadenosine + 2 Oxidized [2Fe-2S] ferredoxin (R12424, EC 2.8.1.8). Catalysed by lipoyl synthase: lipA.

Further reactions:
* Cobyrinate => Cob(II)yrinate a,c diamide. Cobyrinate + 2 L-Glutamine + 2 ATP + 2 H2O <=> Cob(II)yrinate a,c diamide + 2 L-Glutamate + 2 ADP + 2 Orthophosphate (R05815, EC 6.3.5.11). Catalysed by cobyrinic acid a,c-diamide synthase: cobB (L3K52_11740).
* Hydrogenobyrinate => Hydrogenobyrinate a,c diamide. Hydrogenobyrinate + 2 L-Glutamine + 2 ATP + 2 H2O <=> Hydrogenobyrinate a,c diamide + 2 Orthophosphate + 2 L-Glutamate + 2 ADP (R05224, EC 6.3.5.9). Catalysed by cobyrinic acid a,c-diamide synthase: cobB.
* Demethylmenaquinol => Menaquinol. Demethylmenaquinol + S-Adenosyl-L-methionine <=> Menaquinol + S-Adenosyl-L-homocysteine (R09736, EC 2.1.1.163). Catalysed by demethylmenaquinone methyltransferase / 2-methoxy-6-polyprenyl-1,4-benzoquinol methylase: ubiE.
* Coproporphyrin III => Fe-coproporphyrin III. Fe-coproporphyrin III + 2 H+ <=> Coproporphyrin III + Fe2+ (R11329, EC 4.99.1.9). Catalysed by protoporphyrin/coproporphyrin ferrochelatase: hemH.
* Glycine => Iminoglycine. Glycine + Oxygen <=> Iminoglycine + Hydrogen peroxide (R07463, EC 1.4.3.19). Catalysed by glycine oxidase: thiO (L3K52_03530).
* D-Glucose 1-phosphate => UDP-glucose. UTP + D-Glucose 1-phosphate <=> Diphosphate + UDP-glucose (R00289, EC 2.7.7.9). Catalysed by UTP--glucose-1-phosphate uridylyltransferase: galU (L3K52_12795).
* 3-Methyl-2-oxobutanoic acid => 2-Dehydropantoate. 5,10-Methylenetetrahydrofolate + 3-Methyl-2-oxobutanoic acid + H2O <=> Tetrahydrofolate + 2-Dehydropantoate (R01226, EC 2.1.2.11). Catalysed by 3-methyl-2-oxobutanoate hydroxymethyltransferase: panB (L3K52_10785).
* L-Glutamine => Carbamoyl phosphate. 2 ATP + L-Glutamine + HCO3- + H2O <=> 2 ADP + Orthophosphate + L-Glutamate + Carbamoyl phosphate (R00575, EC 6.3.5.5). Catalysed by carbamoyl-phosphate synthase large subunit: carB (L3K52_16200); carbamoyl-phosphate synthase small subunit: carA (L3K52_16205).
* N-Carbamoyl-L-aspartate => (S)-Dihydroorotate. (S)-Dihydroorotate + H2O <=> N-Carbamoyl-L-aspartate (R01993, EC 3.5.2.3). Catalysed by dihydroorotase: L3K52_16480.
* Orotate + 5-Phospho-alpha-D-ribose 1-diphosphate => Orotidine 5'-phosphate. Orotidine 5'-phosphate + Diphosphate <=> Orotate + 5-Phospho-alpha-D-ribose 1-diphosphate (R01870, EC 2.4.2.10). Catalysed by orotate phosphoribosyltransferase: pyrE (L3K52_15675).
* Orotidine 5'-phosphate => UMP. Orotidine 5'-phosphate <=> UMP + CO2 (R00965, EC 4.1.1.23). Catalysed by orotidine-5'-phosphate decarboxylase: pyrF (L3K52_11420).
* (R)-Pantoate + beta-Alanine => Pantothenate. ATP + (R)-Pantoate + beta-Alanine <=> AMP + Diphosphate + Pantothenate (R02473, EC 6.3.2.1). Catalysed by pantoate--beta-alanine ligase: panC (L3K52_10790).
* GTP => (8S)-3',8-Cyclo-7,8-dihydroguanosine 5'-triphosphate. GTP + S-Adenosyl-L-methionine + Reduced acceptor <=> (8S)-3',8-Cyclo-7,8-dihydroguanosine 5'-triphosphate + 5'-Deoxyadenosine + L-Methionine + Acceptor (R09394, EC 4.1.99.22). Catalysed by GTP 3',8-cyclase: moaA (L3K52_02630), moaA (L3K52_02660).
* (8S)-3',8-Cyclo-7,8-dihydroguanosine 5'-triphosphate => Precursor Z. (8S)-3',8-Cyclo-7,8-dihydroguanosine 5'-triphosphate + H2O <=> Precursor Z + Diphosphate (R11372, EC 4.6.1.17). Catalysed by cyclic pyranopterin monophosphate synthase: moaC (L3K52_01975).
* Molybdopterin => Adenylated molybdopterin. ATP + Molybdopterin <=> Diphosphate + Adenylated molybdopterin (R09726, EC 2.7.7.75). Catalysed by molybdopterin adenylyltransferase: mog (L3K52_03465).
* 8-Amino-7-(carboxyamino)nonanoate => Dethiobiotin. 8-Amino-7-(carboxyamino)nonanoate + ATP <=> Dethiobiotin + ADP + Orthophosphate (R12934, EC 6.3.3.3). Catalysed by dethiobiotin synthetase: bioD.
* 5,10-Methylenetetrahydrofolate <=> 5,10-Methenyltetrahydrofolate. 5,10-Methylenetetrahydrofolate + NADP+ <=> 5,10-Methenyltetrahydrofolate + NADPH (R01220, EC 1.5.1.5). Catalysed by methylenetetrahydrofolate dehydrogenase (NADP+) / methenyltetrahydrofolate cyclohydrolase: folD (L3K52_17060).
* 5,10-Methenyltetrahydrofolate <=> 10-Formyltetrahydrofolate. 5,10-Methenyltetrahydrofolate + H2O <=> 10-Formyltetrahydrofolate + H+ (R01655, EC 3.5.4.9). Catalysed by methylenetetrahydrofolate dehydrogenase (NADP+) / methenyltetrahydrofolate cyclohydrolase: folD.
* 4-Amino-4-deoxychorismate => 4-Aminobenzoate. 4-Amino-4-deoxychorismate <=> 4-Aminobenzoate + Pyruvate (R05553, EC 4.1.3.38). Catalysed by 4-amino-4-deoxychorismate lyase: pabC (L3K52_12015).
* Phylloquinone => Phylloquinol. Phylloquinone + NADH + H+ <=> Phylloquinol + NAD+ (R03816, EC 1.6.5.2). Catalysed by NAD(P)H dehydrogenase (quinone): wrbA (L3K52_11520).
* Heme => Heme O. Heme + H2O + trans,trans-Farnesyl diphosphate <=> Heme O + Diphosphate (R07411, EC 2.5.1.141). Catalysed by heme o synthase: cyoE (L3K52_00155).
* GTP => 7,8-Dihydroneopterin 3'-triphosphate. GTP + H2O <=> 7,8-Dihydroneopterin 3'-triphosphate + Formate (R00424, EC 3.5.4.16). Catalysed by GTP cyclohydrolase IA: folE; GTP cyclohydrolase IB: folE2.
* 4-Methyl-5-(2-phosphooxyethyl)thiazole + 4-Amino-5-hydroxymethyl-2-methylpyrimidine diphosphate => Thiamin monophosphate. 4-Amino-5-hydroxymethyl-2-methylpyrimidine diphosphate + 4-Methyl-5-(2-phosphooxyethyl)thiazole <=> Diphosphate + Thiamin monophosphate (R03223, EC 2.5.1.3). Catalysed by thiamine-phosphate pyrophosphorylase: thiE.
* Menaquinone => Menaquinol. Menaquinone + H+ + NADH <=> Menaquinol + NAD+ (R02964, EC 1.6.5.2). Catalysed by NAD(P)H dehydrogenase (quinone): wrbA.
* Dihydrofolate <=> Folate. Dihydrofolate + NAD+ <=> Folate + NADH + H+ (R02235, EC 1.5.1.3). Catalysed by dihydrofolate reductase: folA.
* Folate => Tetrahydrofolate. Tetrahydrofolate + 2 NAD+ <=> Folate + 2 NADH + 2 H+ (R00937, EC 1.5.1.3). Catalysed by dihydrofolate reductase: folA.
* Tetrahydrofolate <=> THF-L-glutamate. ATP + Tetrahydrofolate + L-Glutamate <=> ADP + Orthophosphate + THF-L-glutamate (R00942, EC 6.3.2.17). Catalysed by dihydrofolate synthase / folylpolyglutamate synthase: folC.
* Folate => Tetrahydrofolate. Tetrahydrofolate + 2 NADP+ <=> Folate + 2 NADPH + 2 H+ (R00940, EC 1.5.1.3). Catalysed by dihydrofolate reductase: folA.
* Dihydrofolate <=> Folate. Dihydrofolate + NADP+ <=> Folate + NADPH + H+ (R02236, EC 1.5.1.3). Catalysed by dihydrofolate reductase: folA.
* Enzyme N6-(dihydrolipoyl)lysine <=> Enzyme N6-(lipoyl)lysine. Enzyme N6-(dihydrolipoyl)lysine + NAD+ <=> Enzyme N6-(lipoyl)lysine + NADH + H+ (R07618, EC 1.8.1.4). Catalysed by dihydrolipoyl dehydrogenase: lpdA (L3K52_10195), lpdA (L3K52_14975).
* L-Methionine => S-Adenosyl-L-methionine. Orthophosphate + Diphosphate + S-Adenosyl-L-methionine <=> ATP + L-Methionine + H2O (R00177, EC 2.5.1.6). Catalysed by S-adenosylmethionine synthetase: metK (L3K52_04705).
* Cob(I)alamin => Cobamide coenzyme. ATP + Cob(I)alamin <=> Triphosphate + Cobamide coenzyme (R01492, EC 2.5.1.17). Catalysed by cob(I)alamin adenosyltransferase: cobO.
* Reduced FMN => Dimethylbenzimidazole. Reduced FMN + Oxygen <=> Dimethylbenzimidazole + D-Erythrose 4-phosphate + H2O (R09083, EC 1.13.11.79). Catalysed by 5,6-dimethylbenzimidazole synthase: bluB (L3K52_00320).
* 7,8-Dihydrobiopterin => Tetrahydrobiopterin. Tetrahydrobiopterin + NADP+ <=> 7,8-Dihydrobiopterin + NADPH + H+ (R11765, EC 1.5.1.3). Catalysed by dihydrofolate reductase: folA.
* THF-polyglutamate <=> THF-polyglutamate. ATP + THF-polyglutamate(n) + L-Glutamate <=> ADP + Orthophosphate + THF-polyglutamate(n+1) (R04241, EC 6.3.2.17). Catalysed by dihydrofolate synthase / folylpolyglutamate synthase: folC.

Modules complete in this genome:
* Riboflavin biosynthesis, plants and bacteria, GTP => riboflavin/FMN/FAD (M00125)
* Tetrahydrofolate biosynthesis, GTP => THF (M00126)
* Adenine ribonucleotide biosynthesis, IMP => ADP,ATP (M00049)
* Ubiquinone biosynthesis, prokaryotes, chorismate (+ polyprenyl-PP) => ubiquinol (M00117)
* Glutathione biosynthesis, glutamate => glutathione (M00118)
* Coenzyme A biosynthesis, pantothenate => CoA (M00120)
* Heme biosynthesis, plants and bacteria, glutamate => heme (M00121)
* Cobalamin biosynthesis, cobyrinate a,c-diamide => cobalamin (M00122)
* Biotin biosynthesis, pimeloyl-ACP/CoA => biotin (M00123)
* Pimeloyl-ACP biosynthesis, BioC-BioH pathway, malonyl-ACP => pimeloyl-ACP (M00572)
